Methionine Metabolism in Clostridium chauvoei JF4335
Subsystem of EMBL GEMs Clostridium chauvoei JF4335, a genome-scale metabolic model of Clostridium chauvoei JF4335. It holds 4 reactions and 4 genes.
The model file names no subsystems; reactions are grouped by the subsystem or pathway that their identifiers have in BiGG, VMH, KEGG or MetaCyc, so a group may be only a fragment of its pathway.

1. Methionine synthase, EC 2.1.1.13
   5-Methyltetrahydrofolate + L-Homocysteine → H+ + L-Methionine + 5,6,7,8-Tetrahydrofolate  (cytosol)
   Genes: BTM20_RS10440 or BTM20_RS10445

2. Methionine adenosyltransferase, EC 2.5.1.6
   ATP + H2O + L-Methionine → S-Adenosyl-L-methionine + Phosphate + Diphosphate  (cytosol)
   Genes: metK

3. Cytosine 5 methyltransferase, EC 2.1.1.37
   S-Adenosyl-L-methionine + Cytosine ⇌ S-Adenosyl-L-homocysteine + H+ + 5-Methylcytosine  (cytosol)

4. S-adenosylhomocysteine nucleosidase, EC 3.2.2.9
   S-Adenosyl-L-homocysteine + H2O → Adenine + S-Ribosyl-L-homocysteine  (cytosol)
   Genes: BTM20_RS12940

Genes: BTM20_RS12940, metK, BTM20_RS10440, BTM20_RS10445